A KEGG organism pathway
Organism: Erwinia pyrifoliae Ep1/96 (Prokaryotes > Bacteria > Enterobacteria > Erwinia)
Projected from a reference pathway through KEGG orthologs, so not all of it need apply to this organism.

Reactions
* trans-3-Chloro-2-propene-1-ol => trans-3-Chloroallyl aldehyde. trans-3-Chloro-2-propene-1-ol + NAD+ <=> trans-3-Chloroallyl aldehyde + NADH + H+ (R05233, EC 1.1.1.1). Catalysed by S-(hydroxymethyl)glutathione dehydrogenase / alcohol dehydrogenase: adhC (EpC_13460); alcohol dehydrogenase, propanol-preferring: adhP (EpC_25500).
* cis-3-Chloro-2-propene-1-ol => cis-3-Chloroallyl aldehyde. cis-3-Chloro-2-propene-1-ol + NAD+ <=> cis-3-Chloroallyl aldehyde + NADH + H+ (R05234, EC 1.1.1.1). Catalysed by S-(hydroxymethyl)glutathione dehydrogenase / alcohol dehydrogenase: adhC; alcohol dehydrogenase, propanol-preferring: adhP.

The pathway described above: Chloroalkane and chloroalkene degradation - Erwinia pyrifoliae Ep1/96
KEGG pathway epy00625
Class: Metabolism > Xenobiotics biodegradation and metabolism
